One subsystem of Gut microbiome atlas model msp_0005, a genome-scale metabolic model of Escherichia coli (metagenomic species pangenome msp_0005): 6 reactions.
The model file names no subsystems; reactions are grouped by the subsystem or pathway that their identifiers have in BiGG, VMH, KEGG or MetaCyc, so a group may be only a fragment of its pathway.

reaction | equation | compartment | EC | gene rule | PMID
beta-D-Galactosyl-1,4-beta-D-glucosylceramide galactohydrolase | H2O + LacCer → beta D-Galactose + Glucocerebroside | cytosol | 3.2.1.23 | - | -
D-Glucosyl-N-acylsphingosine glucohydrolase | H2O + Glucocerebroside → D-Glucose + Ceramide | cytosol | 3.2.1.45 | - | -
Acylneuraminyl hydrolase | H2O + GM4 → Neu5Ac + Cerebroside | cytosol | 3.2.1.18 | - | -
Sulfatide sulfohydrolase | H2O + Sulfatide → Sulfate + H+ + Cerebroside | cytosol | 3.1.6.1, 3.1.6.8 | - | -
beta-D-Galactosyl-1,4-beta-D-glucosylceramide galactohydrolase | H2O + LacCer → Galactose + Glucocerebroside | cytosol | 3.2.1.23 | - | -
Digalactosylceramide galactohydrolase | H2O + Digalactosylceramide → Galactose + Cerebroside | cytosol | 3.2.1.22 | - | -

Subsystem: Sphingolipid metabolism